Tetracycline biosynthesis in Desulfovibrio piezophilus (strain DSM 21447 / JCM 15486 / C1TLV30)
Subsystem of Path2Models BMID000000142056, a genome-scale metabolic model of Desulfovibrio piezophilus (strain DSM 21447 / JCM 15486 / C1TLV30). It holds 1 reaction and 1 gene.
The model assigns no subsystems; reactions are grouped by the KEGG pathway of their KEGG reaction, so a group may be only a fragment of its pathway. Arrows are two-way because the pipeline did not curate directions.

- H(+) + malonyl-CoA(5-) + ADP + phosphate <=> acetyl-CoA(4-) + ATP + bicarbonate in the intracellular. Acetyl-CoA:carbon-dioxide ligase (ADP-forming) (EC 6.4.1.2), encoded by BN4_10265. KEGG R00742.